Isoquinoline alkaloid biosynthesis in Pseudomonas aeruginosa
Subsystem of Pseudomonas_aeruginosa_M37351_SEED_model (liaochen1988/Source_code_for_Pseudomonas_Metabolomics_Paper), a genome-scale metabolic model of Pseudomonas aeruginosa. It holds 4 reactions and 2 genes.
The model file names no subsystems; reactions are grouped by the subsystem or pathway that their identifiers have in BiGG, VMH, KEGG or MetaCyc, so a group may be only a fragment of its pathway.

reaction | equation | compartment | EC | gene rule | PMID
S-adenosyl-L-methionine:(S)-coclaurine-N-methyltransferase | S-Adenosyl-L-methionine + (S)-Coclaurine <=> S-Adenosyl-homocysteine + H+ + (S)-N-Methylcoclaurine | cytosol_0 | 2.1.1.115, 2.1.1.140 | fig|287.6623.peg.3883 | -
(S)-Tetrahydrocolumbamine:oxigen oxidoreductase | 2 O2 + H+ + Isocorypalmine <=> 2 H2O2 + Columbamine | cytosol_0 | 1.3.3.8 | fig|287.6623.peg.4472 | -
tetrahydropalmatine:oxygen oxidoreductase | 2 O2 + H+ + Tetrahydropalmatine <=> 2 H2O2 + Palmatine | cytosol_0 | 1.3.3.8 | fig|287.6623.peg.4472 | -
(S)-Tetrahydroberberine:oxigen oxidoreductase | 2 O2 + H+ + (S)-Canadine <=> 2 H2O2 + Berberine | cytosol_0 | 1.3.3.8 | fig|287.6623.peg.4472 | -